One subsystem of Bdivergens1802A (maureencarey/paradigm), a genome-scale metabolic model of an organism or community that the file does not name: 19 reactions and 2 genes.
The model file names no subsystems; reactions are grouped by the subsystem or pathway that their identifiers have in BiGG, VMH, KEGG or MetaCyc, so a group may be only a fragment of its pathway.

reaction | equation | compartment | EC | gene rule | PMID
Amidase | H2O + 2 Phenylacetamide -> Ammonium + Phenylacetic acid | cytosol | 3.5.1.4 | Bdiv_031670c-t42_1-p1 | -
Amidase | H2O + Indole 3 acetamide -> Indole 3 acetate + Ammonium | cytosol | 3.5.1.4 | Bdiv_031670c-t42_1-p1 | -
3-deoxy-D-arabino-heptulosonate 7-phosphate synthetase | D-Erythrose 4-phosphate + H2O + Phosphoenolpyruvate -> 2-Dehydro-3-deoxy-D-arabino-heptonate 7-phosphate + Phosphate | cytosol | 2.5.1.54 | - | -
3-dehydroquinate synthase | 2-Dehydro-3-deoxy-D-arabino-heptonate 7-phosphate -> 3-Dehydroquinate + Phosphate | cytosol | 4.2.3.4 | - | -
3-dehydroquinate dehydratase, irreversible | 3-Dehydroquinate -> 3-Dehydroshikimate + H2O | cytosol | 4.2.1.10 | - | -
Shikimate dehydrogenase | 3-Dehydroshikimate + H+ + NADPH <-> NADP+ + Shikimate | cytosol | 1.1.1.282, 1.1.1.25 | - | -
Shikimate kinase | ATP + Shikimate -> ADP + H+ + Shikimate 5-phosphate | cytosol | 2.7.1.71 | - | -
3-phosphoshikimate 1-carboxyvinyltransferase | Phosphoenolpyruvate + Shikimate 5-phosphate <-> 5-O-(1-Carboxyvinyl)-3-phosphoshikimate + Phosphate | cytosol | 2.5.1.19 | - | -
Chorismate synthase | 5-O-(1-Carboxyvinyl)-3-phosphoshikimate -> Chorismate + Phosphate | cytosol | 4.2.3.5 | - | -
Chorismate mutase | Chorismate -> Prephenate | cytosol | 5.4.99.5 | - | -
Prephenate dehydratase | H+ + Prephenate -> CO2 + H2O + Phenylpyruvate | cytosol | 4.2.1.51, 4.2.1.91 | - | -
Prephenate dehydrogenase | NAD+ + Prephenate -> 3-(4-Hydroxyphenyl)pyruvate + CO2 + NADH | cytosol | 1.3.1.12 | - | -
Tyrosine transaminase  irreversible | 3-(4-Hydroxyphenyl)pyruvate + L-Glutamate -> 2-Oxoglutarate + L-Tyrosine | cytosol | 2.6.1.9, 2.6.1.5, 2.6.1.57, 2.6.1.1 | Bdiv_016290-t42_1-p1 | -
Tyrosine transaminase | 2-Oxoglutarate + L-Tyrosine -> 3-(4-Hydroxyphenyl)pyruvate + L-Glutamate | cytosol | 2.6.1.9, 2.6.1.5, 2.6.1.57, 2.6.1.1 | Bdiv_016290-t42_1-p1 | -
Phenylalanine transaminase | 2-Oxoglutarate + L-Phenylalanine -> L-Glutamate + Phenylpyruvate | cytosol | 2.6.1.58, 2.6.1.57, 2.6.1.9, 2.6.1.5, 2.6.1.42, 2.6.1.1 | Bdiv_016290-t42_1-p1 | -
Anthranilate phosphoribosyltransferase | Anthranilate + 5-Phospho-alpha-D-ribose 1-diphosphate -> Diphosphate + N-(5-Phospho-D-ribosyl)anthranilate | cytosol | 2.4.2.18 | - | -
Phosphoribosylanthranilate isomerase (irreversible) | N-(5-Phospho-D-ribosyl)anthranilate -> 1-(2-Carboxyphenylamino)-1-deoxy-D-ribulose 5-phosphate | cytosol | 5.3.1.24 | - | -
Indole-3-glycerol-phosphate synthase | 1-(2-Carboxyphenylamino)-1-deoxy-D-ribulose 5-phosphate + H+ -> C'-(3-Indolyl)-glycerol 3-phosphate + CO2 + H2O | cytosol | 4.1.1.48 | - | -
Tryptophan synthase (indoleglycerol phosphate) | C'-(3-Indolyl)-glycerol 3-phosphate + L-Serine -> Glyceraldehyde 3-phosphate + H2O + L-Tryptophan | cytosol | 4.2.1.20 | - | -

Genes: Bdiv_031670c-t42_1-p1, Bdiv_016290-t42_1-p1

Subsystem: Tyrosine, Tryptophan, and Phenylalanine Metabolism